filtered-Reactions.tbl (DriesClose/Validation-PaRMMoSaHN): autoinducer AI-2 biosynthesis II (Vibrio)
Organism: an organism or community that the file does not name
6 reactions and 2 genes.

reaction | equation | compartment | EC | gene rule | PMID
rxn00143_c0: S-Adenosyl-L-homocysteine homocysteinylribohydrolase | H2O + S-Adenosyl-homocysteine <=> Adenine + S-Ribosylhomocysteine | cytosol | 3.2.2.9 | EABAIN_10520 | -
rxn01021_c0: Methylthioadenosine methylthioribohydrolase | H2O + 5-Methylthioadenosine <=> Adenine + 5-Methylthio-D-ribose | cytosol | 3.2.2.9, 3.2.2.16 | EABAIN_10520 | -
rxn08013_c0: 5'-deoxyadenosine nuclosidase | H2O + 5'-Deoxyadenosine <=> Adenine + 5'-deoxyribose | cytosol | 3.2.2.9 | EABAIN_10520 | -
rxn13649_c0: 5'-deoxyadenosine nuclosidase | H2O + 5'-Deoxyadenosine <=> Adenine + 5-Deoxy-D-ribose | cytosol | 3.2.2.9 | EABAIN_10520 | -
rxn00955_c0: S-(5-deoxy-D-ribos-5-yl)-L-homocysteine homocysteine-lyase | H2O + S-Ribosylhomocysteine <=> D-Ribose + Homocysteine | cytosol | 4.4.1.21, 3.13.1.2 | EABAIN_01530 | -
rxn05958_c0: S-ribosylhomocysteine lyase | S-Ribosylhomocysteine <=> Homocysteine + 4-5-dihydroxy-2-3-pentanedione | cytosol | 4.4.1.21, 3.13.1.2 | EABAIN_01530 | -

Genes: EABAIN_10520, EABAIN_01530